Pyrimidine synthesis in Escherichia coli SE11
Subsystem of AGORA 1.03 Escherichia coli SE11, a genome-scale metabolic model of Escherichia coli SE11. It holds 25 reactions and 17 genes.

- 2 ATP + L-glutamine + H2O + Bicarbonate => 2 ADP + Carbamoyl phosphate + L-glutamate(1-) + 2 H+ + phosphate in the cytosol. Carbamoyl-Phosphate Synthase (Glutamine-Hydrolysing) (EC 6.3.5.5), encoded by 6666666.59080.peg.153 and 6666666.59080.peg.154.
- L-aspartate(1-) + Carbamoyl phosphate => N-Carbamoyl-L-aspartate + H+ + phosphate in the cytosol. aspartate carbamoyltransferase (EC 2.1.3.2), encoded by 6666666.59080.peg.4789.
- (S)-dihydroorotate + H2O <=> N-Carbamoyl-L-aspartate + H+ in the cytosol. Dihydroorotase (EC 3.5.2.3), encoded by 409438.11.peg.1261.
- ATP + L-glutamine + H2O + UTP => ADP + CTP + L-glutamate(1-) + 2 H+ + phosphate in the cytosol. CTP Synthase (Glutamine) (EC 6.3.4.2), encoded by 6666666.59080.peg.3249.
- (S)-dihydroorotate + Ubiquinone-8 => Orotate + Ubiquinol-8 in the cytosol. dihydoorotic acid dehydrogenase (quinone8), encoded by 6666666.59080.peg.1151.
- Orotate + 5-Phospho-alpha-D-ribose 1-diphosphate => Orotidine 5-phosphate + Diphosphate in the cytosol. Orotidine-5-phosphate pyrophosphate phosphoribosyltransferase, encoded by 6666666.59080.peg.4150.
- H+ + Orotidine 5-phosphate => CO2 + UMP in the cytosol. Orotidine-5-Phosphate Decarboxylase (EC 4.1.1.23), encoded by 6666666.59080.peg.1482.
- (S)-dihydroorotate + Menaquinone 8 => Menaquinol 8 + Orotate in the cytosol. dihydroorotic acid (menaquinone-8), encoded by 6666666.59080.peg.1151.
- (S)-dihydroorotate + Fumarate => Orotate + Succinate in the cytosol. Fumarate dependent DHORD (EC 1.3.98.1), no gene assigned.
- (S)-dihydroorotate + O2 => Hydrogen peroxide + Orotate in the cytosol. (S)-Dihydroorotateoxygen oxidoreductase (EC 1.3.99.11), encoded by 6666666.59080.peg.1151.
- ATP + Uridine => ADP + H+ + UMP in the cytosol. Uridine Kinase (ATP:Uridine) (EC 2.7.1.213, 2.7.1.48), encoded by 6666666.59080.peg.2525.
- Cytidine + dCTP => CMP + dCDP + H+ in the cytosol. cytidine kinase (dCTP:Cytidine), encoded by 6666666.59080.peg.2525.
- Cytidine + dUTP => CMP + dUDP + H+ in the cytosol. cytidine kinase (dUTP:Cytidine), encoded by 6666666.59080.peg.2525.
- Cytidine + dATP => CMP + dADP + H+ in the cytosol. cytidine kinase (dATP:Cytidine), encoded by 6666666.59080.peg.2525.
- Cytidine + dGTP => CMP + dGDP + H+ in the cytosol. cytidine kinase (dGTP:Cytidine), encoded by 6666666.59080.peg.2525.
- Cytidine + dTTP => CMP + dTDP + H+ in the cytosol. cytidine kinase (dTTP:Cytidine), encoded by 6666666.59080.peg.2525.
- GTP + Uridine => GDP + H+ + UMP in the cytosol. uridine kinase (GTP:Uridine) (EC 2.7.1.48), encoded by 6666666.59080.peg.2525.
- ITP(3-) + Uridine => H+ + IDP(3-) + UMP in the cytosol. Urik3 (EC 2.7.1.48), encoded by 6666666.59080.peg.2525.
- Uridine + UTP => H+ + UDP + UMP in the cytosol. uridine kinase (UTP:Uridine), encoded by 6666666.59080.peg.2525.
- dCTP + Uridine => dCDP + H+ + UMP in the cytosol. uridine kinase (dCTP:Uridine), encoded by 6666666.59080.peg.2525.
- dUTP + Uridine => dUDP + H+ + UMP in the cytosol. uridine kinase (dUTP:Uridine), encoded by 6666666.59080.peg.2525.
- dATP + Uridine => dADP + H+ + UMP in the cytosol. uridine kinase (dATP:Uridine), encoded by 6666666.59080.peg.2525.
- dGTP + Uridine => dGDP + H+ + UMP in the cytosol. uridine kinase (dGTP:Uridine), encoded by 6666666.59080.peg.2525.
- dTTP + Uridine => dTDP + H+ + UMP in the cytosol. uridine kinase (dTTP:Uridine), encoded by 6666666.59080.peg.2525.
- alpha-D-Ribose 5-phosphate + uracil <=> H2O + Pseudouridine 5-phosphate in the cytosol. yUMP synthetase, encoded by (6666666.59080.peg.2822 and 6666666.59080.peg.3673) or (6666666.59080.peg.2640 and 6666666.59080.peg.179 and 6666666.59080.peg.1351 and 6666666.59080.peg.3082 and 6666666.59080.peg.1466 and 6666666.59080.peg.1298).